Acaryochloris marina MBIC11017 (bernardnguyen/RetSynth): Glycolysis / Gluconeogenesis
Organism: Acaryochloris marina MBIC11017
19 reactions and 32 genes.
The model file names no subsystems; reactions are grouped by the subsystem or pathway that their identifiers have in BiGG, VMH, KEGG or MetaCyc, so a group may be only a fragment of its pathway.

1. ITP:oxaloacetate carboxy-lyase (adding ITP; phosphoenolpyruvate-forming), EC 4.1.1.32
   Oxaloacetate + ITP <=> CO2 + Phosphoenolpyruvate + IDP  (cytosol)
   Genes: 329726_._14_._peg_._95

2. ATP:pyruvate 2-O-phosphotransferase, EC 2.7.1.40
   ATP + Pyruvate <=> ADP + Phosphoenolpyruvate + H+  (cytosol)
   Genes: 329726_._14_._peg_._3071 or 329726_._14_._peg_._841

3. 2-phospho-D-glycerate hydro-lyase (phosphoenolpyruvate-forming), EC 4.2.1.11
   2-Phospho-D-glycerate <=> H2O + Phosphoenolpyruvate  (cytosol)
   Genes: 329726_._14_._peg_._3689 or 329726_._14_._peg_._3483

4. D-Glyceraldehyde-3-phosphate:NAD+ oxidoreductase(phosphorylating), EC 1.2.1.12, 1.2.1.59
   NAD + Phosphate + Glyceraldehyde3-phosphate <=> NADH + H+ + 1,3-Bisphospho-D-glycerate  (cytosol)
   Genes: 329726_._14_._peg_._840

5. ATP:3-phospho-D-glycerate 1-phosphotransferase, EC 2.7.2.3
   ATP + 3-Phosphoglycerate <=> ADP + 1,3-Bisphospho-D-glycerate  (cytosol)
   Genes: 329726_._14_._peg_._550

6. 3-phospho-D-glycerate 1,2-phosphomutase, EC 5.4.2.1, 5.4.2.4
   H+ + 1,3-Bisphospho-D-glycerate <=> DPG  (cytosol)
   Genes: 329726_._14_._peg_._1973 or 329726_._14_._peg_._74

7. GTP:oxaloacetate carboxy-lyase (adding GTP;phosphoenolpyruvate-forming), EC 4.1.1.32
   Oxaloacetate + GTP => CO2 + GDP + Phosphoenolpyruvate  (cytosol)
   Genes: 329726_._14_._peg_._95

8. (S)-Lactate:NAD+ oxidoreductase, EC 1.1.1.27
   NAD + L-Lactate <=> NADH + Pyruvate + H+  (cytosol)
   Genes: 329726_._14_._peg_._4659 or 329726_._14_._peg_._4659

9. pyruvate:thiamin diphosphate acetaldehydetransferase (decarboxylating), EC 1.2.4.1, 2.2.1.6, 4.1.1.1
   Pyruvate + TPP + H+ => CO2 + 2-Hydroxyethyl-ThPP  (cytosol)
   Genes: (329726_._14_._peg_._1923 and 329726_._14_._peg_._2847) or (329726_._14_._peg_._1204 and 329726_._14_._peg_._604)

10. 2-(alpha-Hydroxyethyl)thiamine diphosphate:lipoamide, EC 1.2.4.1
   Lipoamide + 2-Hydroxyethyl-ThPP <=> TPP + S-Acetyldihydrolipoamide  (cytosol)
   Genes: 329726_._14_._peg_._1204 and 329726_._14_._peg_._604

11. acetyl-CoA:enzyme N6-(dihydrolipoyl)lysine S-acetyltransferase, EC 2.3.1.12
   Acetyl-CoA + Dihydrolipoamide <=> CoA + S-Acetyldihydrolipoamide  (cytosol)
   Genes: 329726_._14_._peg_._3311

12. D-glyceraldehyde-3-phosphate aldose-ketose-isomerase, EC 5.3.1.1
   Glyceraldehyde3-phosphate <=> Glycerone-phosphate  (cytosol)
   Genes: 329726_._14_._peg_._4054

13. ATP:beta-D-glucose 6-phosphotransferase, EC 2.7.1.1, 2.7.1.2
   ATP + beta-D-Glucose <=> ADP + H+ + beta-D-Glucose 6-phosphate  (cytosol)
   Genes: 329726_._14_._peg_._119

14. beta-D-Glucose 6-phosphate ketol-isomerase, EC 5.3.1.9
   beta-D-Glucose 6-phosphate <=> D-fructose-6-phosphate  (cytosol)
   Genes: 329726_._14_._peg_._3941 or 329726_._14_._peg_._5841

15. alpha-D-Glucose 6-phosphate ketol-isomerase, EC 5.1.3.15, 5.3.1.9
   D-glucose-6-phosphate <=> beta-D-Glucose 6-phosphate  (cytosol)
   Genes: 329726_._14_._peg_._3941 or 329726_._14_._peg_._5841

16. 2-Phospho-D-glycerate 2,3-phosphomutase, EC 5.4.2.1, 5.4.2.11, 5.4.2.12
   2-Phospho-D-glycerate <=> 3-Phosphoglycerate  (cytosol)
   Genes: (329726_._14_._peg_._1009 or 329726_._14_._peg_._3323 or 329726_._14_._peg_._5898) or 329726_._14_._peg_._1476

17. Ethanol:NAD+ oxidoreductase, EC 1.1.1.1, 1.1.1.71
   NAD + Ethanol <=> NADH + H+ + Acetaldehyde  (cytosol)
   Genes: (329726_._14_._peg_._1189 or 329726_._14_._peg_._367 or 329726_._14_._peg_._4464 or 329726_._14_._peg_._7029) or (329726_._14_._peg_._1189 or 329726_._14_._peg_._367 or 329726_._14_._peg_._4464 or 329726_._14_._peg_._7029)

18. Acetaldehyde:NAD+ oxidoreductase, EC 1.2.1.3, 1.2.1.5
   H2O + NAD + Acetaldehyde => NADH + Acetate + 2 H+  (cytosol)
   Genes: 329726_._14_._peg_._1190 or 329726_._14_._peg_._2874

19. alpha-D-Glucose 1-phosphate 1,6-phosphomutase, EC 5.4.2.2, 5.4.2.5
   Glucose-1-phosphate <=> D-glucose-6-phosphate  (cytosol)
   Genes: 329726_._14_._peg_._4755 or (329726_._14_._peg_._3554 or 329726_._14_._peg_._4968)